# De Novo Triacylglycerol Biosynthesis TG(15:0/18:3(9Z,12Z,15Z)/18:3(6Z,9Z,12Z)) (PW134203)

Organism: Mus musculus
Category: Metabolic
Propagated by homology from PW018348

## Summary
A triglyceride (TG, triacylglycerol, TAG, or triacylglyceride) is an ester derived from glycerol and three fatty acids. Triglycerides are the main constituents of body fat in humans and other animals, as well as vegetable fat. They are also present in the blood to enable the bidirectional transference of adipose fat and blood glucose from the liver, and are a major component of human skin oils. (Wikipedia) De novo biosynthesis of triglycerides is also known as the phosphatidic acid pathway, and it is mainly associated with the liver and adipose tissue. All membrane-localized enzymes are coloured dark green in the image. First, dihydroxyacetone phosphate (or glycerone phosphate) from glycolysis is used by the cytosolic enzyme glycerol-3-phosphate dehydrogenase [NAD(+)] to synthesize sn-glycerol 3-phosphate. Second, the mitochondrial outer membrane enzyme glycerol-3-phosphate acyltransferase esterifies an acyl-group to the sn-1 position of sn-glycerol 3-phosphate to form 1-acyl-sn-glycerol 3-phosphate (lysophosphatidic acid or LPA). The next three steps are localized to the endoplasmic reticulum membrane. The enzyme 1-acyl-sn-glycerol-3-phosphate acyltransferase converts LPA into phosphatidic acid (1,2-diacyl-sn-glycerol 3-phosphate) by esterifying an acyl-group to the sn-2 position of the glycerol backbone. Next, magnesium-dependent phosphatidate phosphatase catalyzes the conversion of phosphatidic acid into diacylglycerol. Last, the enzyme diacylglycerol O-acyltransferase synthesizes triacylglycerol from diacylglycerol and a fatty acyl-CoA.

## Proteins
Glycerol-3-phosphate dehydrogenase [NAD(+)], cytoplasmic (Gpd1, P13707)

## Metabolites
Coenzyme A; DG(15:0/18:3(9Z,12Z,15Z)/0:0); Dihydroxyacetone phosphate; Glycerol 3-phosphate; Hydrogen Ion; LysoPA(15:0/0:0); NAD; NADH; PA(15:0/18:3(9Z,12Z,15Z)); Pentadecanoyl-CoA; Phosphate; TG(15:0/18:3(9Z,12Z,15Z)/18:3(6Z,9Z,12Z)); Water; α-Linolenoyl-CoA; γ-Linolenoyl-CoA

## Reactions among these elements
1. Dihydroxyacetone phosphate + NADH => Glycerol 3-phosphate + NAD; enzyme: Glycerol-3-phosphate dehydrogenase [NAD(+)], cytoplasmic (Gpd1)
2. Pentadecanoyl-CoA + Glycerol 3-phosphate => Coenzyme A + LysoPA(15:0/0:0); enzyme: Glycerol-3-phosphate acyltransferase (Gpam), glycerol-3-phosphate acyltransferase
3. LysoPA(15:0/0:0) + α-Linolenoyl-CoA => Coenzyme A + PA(15:0/18:3(9Z,12Z,15Z)); enzyme: 1-Acyl-sn-glycerol-3-phosphate acyltransferase (Agpat2)
4. PA(15:0/18:3(9Z,12Z,15Z)) + Water => DG(15:0/18:3(9Z,12Z,15Z)/0:0) + Phosphate; enzyme: Phosphatidate phosphatase (Lpin1)
5. DG(15:0/18:3(9Z,12Z,15Z)/0:0) + γ-Linolenoyl-CoA => TG(15:0/18:3(9Z,12Z,15Z)/18:3(6Z,9Z,12Z)) + Coenzyme A; enzyme: Diacylglycerol O-acyltransferase